NP_bin_17_pep (JianfengLiu1/Biohydrogen_GEMs_iMeta): Transport
Organism: an organism or community that the file does not name
101 reactions and 71 genes.
The model file names no subsystems; reactions are grouped by the subsystem or pathway that their identifiers have in BiGG, VMH, KEGG or MetaCyc, so a group may be only a fragment of its pathway.

- L Arabinitol [extracellular space] <-> L Arabinitol [cytosol]. L arabinitol transport via passive diffusion, no gene assigned.
- N-Acetyl-D-glucosamine 1-phosphate [extracellular space] <-> N-Acetyl-D-glucosamine 1-phosphate [cytosol]. N-Acetyl-D-glucosamine 1-phosphate transport (transport mechanism unknown - evidence from biolog data), no gene assigned.
- Ala-Gln [extracellular space] + ATP [cytosol] + H2O [cytosol] -> ADP [cytosol] + Ala-Gln [cytosol] + H+ [cytosol] + Phosphate [cytosol]. Dipeptide transport via ABC system ala-gln, no gene assigned.
- Ala-His [extracellular space] + ATP [cytosol] + H2O [cytosol] -> ADP [cytosol] + Ala-His [cytosol] + H+ [cytosol] + Phosphate [cytosol]. Dipeptide transport via ABC system ala-his, no gene assigned.
- Ala-Leu [extracellular space] + ATP [cytosol] + H2O [cytosol] -> ADP [cytosol] + Ala-Leu [cytosol] + H+ [cytosol] + Phosphate [cytosol]. Dipeptide transport via ABC system ala-leu, no gene assigned.
- L-Alanine [extracellular space] + ATP [cytosol] + H2O [cytosol] -> ADP [cytosol] + L-Alanine [cytosol] + H+ [cytosol] + Phosphate [cytosol]. L-alanine transport via ABC system, encoded by NP_bin_17_GM000044 or NP_bin_17_GM000045 or NP_bin_17_GM000704 or NP_bin_17_GM000705 or (NP_bin_17_GM001142 and NP_bin_17_GM001143 and NP_bin_17_GM001144 and NP_bin_17_GM001145).
- L-Arabinose [extracellular space] + ATP [cytosol] + H2O [cytosol] -> ADP [cytosol] + L-Arabinose [cytosol] + H+ [cytosol] + Phosphate [cytosol]. L-arabinose transport via ABC system (EC 3.6.3.17), encoded by NP_bin_17_GM001443 and NP_bin_17_GM001444.
- L-Arabinose [extracellular space] + H+ [extracellular space] -> L-Arabinose [cytosol] + H+ [cytosol]. L-arabinose transport via proton symport, encoded by NP_bin_17_GM001640.
- L-Aspartate [extracellular space] + ATP [cytosol] + H2O [cytosol] -> ADP [cytosol] + L-Aspartate [cytosol] + H+ [cytosol] + Phosphate [cytosol]. L-aspartate transport via ABC system (EC 3.6.3.21), encoded by NP_bin_17_GM000044 or NP_bin_17_GM000045 or NP_bin_17_GM000704 or NP_bin_17_GM000705 or (NP_bin_17_GM000704 and NP_bin_17_GM000705).
- L-Aspartate [extracellular space] + H+ [extracellular space] -> L-Aspartate [cytosol] + H+ [cytosol]. L aspartate reversible transport via proton symport, encoded by NP_bin_17_GM000170.
- ATP [cytosol] + Calcium [cytosol] + H2O [cytosol] -> ADP [cytosol] + Calcium [extracellular space] + H+ [cytosol] + Phosphate [cytosol]. Calcium efflux  via ABC system (EC 3.6.3.8), encoded by NP_bin_17_GM001079.
- Methanethiol [extracellular space] <-> Methanethiol [cytosol]. Methanethiol diffusion, no gene assigned.
- CoA [extracellular space] <-> CoA [cytosol]. COAt, no gene assigned.
- ATP [cytosol] + L-Cysteine [extracellular space] + H2O [cytosol] -> ADP [cytosol] + L-Cysteine [cytosol] + H+ [cytosol] + Phosphate [cytosol]. L-cysteine transport via ABC system (EC 3.6.3.21), encoded by NP_bin_17_GM000044 or NP_bin_17_GM000045 or NP_bin_17_GM000672 or NP_bin_17_GM000704 or NP_bin_17_GM000705.
- Chloride [extracellular space] <-> Chloride [cytosol]. Major Facilitator(MFS) TCDB:2.A.1.14.6, no gene assigned.
- Ala L asp L [extracellular space] + ATP [cytosol] + H2O [cytosol] -> ADP [cytosol] + Ala L asp L [cytosol] + H+ [cytosol] + Phosphate [cytosol]. Dipeptide transport via ABC system  ala asp, encoded by NP_bin_17_GM001713 and NP_bin_17_GM001756.
- ATP [cytosol] + Gly glu L [extracellular space] + H2O [cytosol] -> ADP [cytosol] + Gly glu L [cytosol] + H+ [cytosol] + Phosphate [cytosol]. Dipeptide transport via ABC system  gly glu, encoded by NP_bin_17_GM001713 and NP_bin_17_GM001756.
- ATP [cytosol] + H2O [cytosol] + Met L ala L C8H16N2O3S [extracellular space] -> ADP [cytosol] + H+ [cytosol] + Met L ala L C8H16N2O3S [cytosol] + Phosphate [cytosol]. Dipeptide transport via ABC system  met ala, encoded by NP_bin_17_GM001713 and NP_bin_17_GM001756.
- ATP [cytosol] + Gly asp L [extracellular space] + H2O [cytosol] -> ADP [cytosol] + Gly asp L [cytosol] + H+ [cytosol] + Phosphate [cytosol]. Dipeptide transport via ABC system  gly asp, encoded by NP_bin_17_GM001713 and NP_bin_17_GM001756.
- ATP [cytosol] + Gly pro L C7H12N2O3 [extracellular space] + H2O [cytosol] -> ADP [cytosol] + Gly pro L C7H12N2O3 [cytosol] + H+ [cytosol] + Phosphate [cytosol]. Dipeptide transport via ABC system  gly pro L, encoded by NP_bin_17_GM001713 and NP_bin_17_GM001756.
- ATP [cytosol] + Cys Gly [extracellular space] + H2O [cytosol] -> ADP [cytosol] + Cys Gly [cytosol] + H+ [cytosol] + Phosphate [cytosol]. Dipeptide transport via ABC system  cgly, encoded by NP_bin_17_GM001713 and NP_bin_17_GM001756.
- Ala L glu L [extracellular space] + ATP [cytosol] + H2O [cytosol] -> ADP [cytosol] + Ala L glu L [cytosol] + H+ [cytosol] + Phosphate [cytosol]. Dipeptide transport via ABC system  ala glu, encoded by NP_bin_17_GM001713 and NP_bin_17_GM001756.
- ATP [cytosol] + Gly asn L [extracellular space] + H2O [cytosol] -> ADP [cytosol] + Gly asn L [cytosol] + H+ [cytosol] + Phosphate [cytosol]. Dipeptide transport via ABC system  gly asn, encoded by NP_bin_17_GM001713 and NP_bin_17_GM001756.
- ATP [cytosol] + Fe2+ [extracellular space] + H2O [cytosol] -> ADP [cytosol] + Fe2+ [cytosol] + H+ [cytosol] + Phosphate [cytosol]. Iron (II) transport via ABC system, encoded by NP_bin_17_GM001152.
- ATP [cytosol] + Iron (Fe3+) [extracellular space] + H2O [cytosol] -> ADP [cytosol] + Iron (Fe3+) [cytosol] + H+ [cytosol] + Phosphate [cytosol]. Iron (III) transport via ABC system (EC 3.6.3.30), encoded by NP_bin_17_GM000645 and NP_bin_17_GM001337.
- Iron (Fe3+) [extracellular space] <-> Iron (Fe3+) [cytosol]. FEexchange, no gene assigned.
- Fumarate [extracellular space] + H+ [extracellular space] -> Fumarate [cytosol] + H+ [cytosol]. Fumarate reversible transport via symport, encoded by NP_bin_17_GM000170.
- ATP [cytosol] + Galactomannan(n=4 repeat units mannose, alpha-1,4 man) [extracellular space] + H2O [cytosol] -> ADP [cytosol] + Galactomannan(n=4 repeat units mannose, alpha-1,4 man) [cytosol] + H+ [cytosol] + Phosphate [cytosol]. Galactomannan transport via ABC system, encoded by NP_bin_17_GM001756 and NP_bin_17_GM001757 and NP_bin_17_GM001759.
- ATP [cytosol] + Galactomannan(n=6 repeat units mannose, alpha-1,4 man) [extracellular space] + H2O [cytosol] -> ADP [cytosol] + Galactomannan(n=6 repeat units mannose, alpha-1,4 man) [cytosol] + H+ [cytosol] + Phosphate [cytosol]. Galactomannan transport via ABC system, encoded by NP_bin_17_GM001756 and NP_bin_17_GM001757 and NP_bin_17_GM001759.
- ATP [cytosol] + D-Galactose [extracellular space] + H2O [cytosol] -> ADP [cytosol] + D-Galactose [cytosol] + H+ [cytosol] + Phosphate [cytosol]. D-galactose transport via ABC system (EC 3.6.3.17), encoded by NP_bin_17_GM000338.
- D-Galactose [extracellular space] + Phosphoenolpyruvate [cytosol] <-> D-Galactose 6-phosphate [cytosol] + Pyruvate [cytosol]. Galactose transport via PTS, no gene assigned.
- ATP [cytosol] + Glucomannan (n=4 repeat units, glc beta-1,4 man) [extracellular space] + H2O [cytosol] -> ADP [cytosol] + Glucomannan (n=4 repeat units, glc beta-1,4 man) [cytosol] + H+ [cytosol] + Phosphate [cytosol]. Glucomannan transport via ABC system, encoded by NP_bin_17_GM001756 and NP_bin_17_GM001757 and NP_bin_17_GM001759.
- ATP [cytosol] + Glucomannan (n=6 repeat units, glc beta-1,4 man) [extracellular space] + H2O [cytosol] -> ADP [cytosol] + Glucomannan (n=6 repeat units, glc beta-1,4 man) [cytosol] + H+ [cytosol] + Phosphate [cytosol]. Glucomannan transport via ABC system, encoded by NP_bin_17_GM001756 and NP_bin_17_GM001757 and NP_bin_17_GM001759.
- D-Gluconate [extracellular space] + H+ [extracellular space] -> D-Gluconate [cytosol] + H+ [cytosol]. D-gluconate transport via proton symport, reversible, encoded by NP_bin_17_GM000826.
- ATP [cytosol] + D-Glucose [extracellular space] + H2O [cytosol] -> ADP [cytosol] + D-Glucose [cytosol] + H+ [cytosol] + Phosphate [cytosol]. D-glucose transport via ABC system (EC 3.6.3.17), encoded by NP_bin_17_GM000338 or NP_bin_17_GM001444 or NP_bin_17_GM001646.
- ATP [cytosol] + L-Glutamine [extracellular space] + H2O [cytosol] -> ADP [cytosol] + L-Glutamine [cytosol] + H+ [cytosol] + Phosphate [cytosol]. L-glutamine transport via ABC system (EC 3.6.3.21), encoded by NP_bin_17_GM000044 or NP_bin_17_GM000045 or NP_bin_17_GM000205 or NP_bin_17_GM000704 or NP_bin_17_GM000705 or NP_bin_17_GM001397.
- ATP [cytosol] + Beta-1,3/1,4-glucan (Barley, n=6, Glc beta1->3,4 Glc) [extracellular space] + H2O [cytosol] -> ADP [cytosol] + Beta-1,3/1,4-glucan (Barley, n=6, Glc beta1->3,4 Glc) [cytosol] + H+ [cytosol] + Phosphate [cytosol]. Glucan transport via ATP transporter, no gene assigned.
- ATP [cytosol] + Beta-1,3/1,4-glucan (Barley, n=4, Glc beta1->3,4 Glc) [extracellular space] + H2O [cytosol] -> ADP [cytosol] + Beta-1,3/1,4-glucan (Barley, n=4, Glc beta1->3,4 Glc) [cytosol] + H+ [cytosol] + Phosphate [cytosol]. Glucan transport via ATP transporter, no gene assigned.
- ATP [cytosol] + L-Glutamate [extracellular space] + H2O [cytosol] -> ADP [cytosol] + L-Glutamate [cytosol] + H+ [cytosol] + Phosphate [cytosol]. L-glutamate transport via ABC system (EC 3.6.3.21), encoded by NP_bin_17_GM000044 or NP_bin_17_GM000045 or NP_bin_17_GM000704 or NP_bin_17_GM000705 or (NP_bin_17_GM000704 and NP_bin_17_GM000705).
- L-Glutamate [extracellular space] + H+ [extracellular space] -> L-Glutamate [cytosol] + H+ [cytosol]. L glutamate transport via proton symport  reversible, encoded by NP_bin_17_GM000170.
- L-Glutamate [extracellular space] + Sodium [extracellular space] -> L-Glutamate [cytosol] + Sodium [cytosol]. Na+/glutamate symport, encoded by NP_bin_17_GM000170.
- ATP [cytosol] + Glycine betaine [extracellular space] + H2O [cytosol] -> ADP [cytosol] + Glycine betaine [cytosol] + H+ [cytosol] + Phosphate [cytosol]. Glycine betaine transport via ABC system, encoded by NP_bin_17_GM000798 or (NP_bin_17_GM000645 and NP_bin_17_GM000798).
- ATP [cytosol] + Gly-Cys [extracellular space] + H2O [cytosol] -> ADP [cytosol] + Gly-Cys [cytosol] + Phosphate [cytosol]. Gly-Cys ABC transporters, no gene assigned.
- ATP [cytosol] + Gly-Gln [extracellular space] + H2O [cytosol] -> ADP [cytosol] + Gly-Gln [cytosol] + H+ [cytosol] + Phosphate [cytosol]. Dipeptide transport via ABC system gly-gln, no gene assigned.
- ATP [cytosol] + Glycine-glycine-glutamine tripeptide [extracellular space] + H2O [cytosol] -> ADP [cytosol] + Glycine-glycine-glutamine tripeptide [cytosol] + H+ [cytosol] + Phosphate [cytosol]. Tripeptide transport, no gene assigned.
- ATP [cytosol] + Gly-Leu [extracellular space] + H2O [cytosol] -> ADP [cytosol] + Gly-Leu [cytosol] + Phosphate [cytosol]. Gly-Leu ABC transporters, no gene assigned.
- ATP [cytosol] + Gly-Met [extracellular space] + H2O [cytosol] -> ADP [cytosol] + Gly-Met [cytosol] + H+ [cytosol] + Phosphate [cytosol]. Dipeptide transport via ABC system gly-met, no gene assigned.
- ATP [cytosol] + Gly-Phe [extracellular space] + H2O [cytosol] -> ADP [cytosol] + Gly-Phe [cytosol] + Phosphate [cytosol]. Gly-Phe ABC transporters, no gene assigned.
- ATP [cytosol] + Gly-Tyr [extracellular space] + H2O [cytosol] -> ADP [cytosol] + Gly-Tyr [cytosol] + Phosphate [cytosol]. Gly-Try ABC transporters, no gene assigned.
- ATP [cytosol] + Reduced glutathione [extracellular space] + H2O [cytosol] -> ADP [cytosol] + Reduced glutathione [cytosol] + H+ [cytosol] + Phosphate [cytosol]. Glutathione transport, encoded by NP_bin_17_GM000672 or NP_bin_17_GM000705 or NP_bin_17_GM001712.
- Hydrogen sulfide [cytosol] <-> Hydrogen sulfide [extracellular space]. H2s transport (diffusion), spontaneous (no gene).
- ATP [cytosol] + H2O [cytosol] + L-Histidine [extracellular space] -> ADP [cytosol] + H+ [cytosol] + L-Histidine [cytosol] + Phosphate [cytosol]. L-histidine transport via ABC system (EC 3.6.3.21), encoded by NP_bin_17_GM000044 or NP_bin_17_GM000045 or NP_bin_17_GM000704 or NP_bin_17_GM000705.
- ATP [cytosol] + H2O [cytosol] + L-Isoleucine [extracellular space] -> ADP [cytosol] + H+ [cytosol] + L-Isoleucine [cytosol] + Phosphate [cytosol]. L-isoleucine transport via ABC system, encoded by NP_bin_17_GM000044 or NP_bin_17_GM000045 or NP_bin_17_GM000704 or NP_bin_17_GM000705 or (NP_bin_17_GM001142 and NP_bin_17_GM001143 and NP_bin_17_GM001144 and NP_bin_17_GM001145).
- H+ [extracellular space] + L-Isoleucine [extracellular space] -> H+ [cytosol] + L-Isoleucine [cytosol]. L isoleucine reversible transport via proton symport, encoded by NP_bin_17_GM000054 or (NP_bin_17_GM001792 and NP_bin_17_GM001793).
- ATP [cytosol] + H2O [cytosol] + Myo-Inositol [extracellular space] -> ADP [cytosol] + H+ [cytosol] + Myo-Inositol [cytosol] + Phosphate [cytosol]. Inositol transport in via ABC transport, encoded by NP_bin_17_GM001295.
- ATP [cytosol] + H2O [cytosol] + Lactose [extracellular space] -> ADP [cytosol] + H+ [cytosol] + Lactose [cytosol] + Phosphate [cytosol]. Lactose transport via ABC system (import), encoded by NP_bin_17_GM001444 or (NP_bin_17_GM000836 and NP_bin_17_GM000837 and NP_bin_17_GM000838).
- ATP [cytosol] + H2O [cytosol] + L-Leucine [extracellular space] -> ADP [cytosol] + H+ [cytosol] + L-Leucine [cytosol] + Phosphate [cytosol]. L-leucine transport via ABC system, encoded by NP_bin_17_GM000044 or NP_bin_17_GM000045 or NP_bin_17_GM000704 or NP_bin_17_GM000705 or (NP_bin_17_GM001142 and NP_bin_17_GM001143 and NP_bin_17_GM001144 and NP_bin_17_GM001145).
- L-Leucine [periplasm] + Sodium [periplasm] <-> L-Leucine [cytosol] + Sodium [cytosol]. L-leucine transport in via sodium symport, no gene assigned.
- H+ [extracellular space] + L-Leucine [extracellular space] -> H+ [cytosol] + L-Leucine [cytosol]. L leucine reversible transport via proton symport, encoded by NP_bin_17_GM000054 or (NP_bin_17_GM001792 and NP_bin_17_GM001793).
- ATP [cytosol] + H2O [cytosol] + Laminaribiose [extracellular space] -> ADP [cytosol] + H+ [cytosol] + Laminaribiose [cytosol] + Phosphate [cytosol]. Laminoribiose transport via ABC-transporter, encoded by NP_bin_17_GM000338.
- ATP [cytosol] + H2O [cytosol] + Lysine-glutamine-glycine tripeptide [extracellular space] -> ADP [cytosol] + H+ [cytosol] + Lysine-glutamine-glycine tripeptide [cytosol] + Phosphate [cytosol]. Tripeptide transport, no gene assigned.
- ATP [cytosol] + H2O [cytosol] + Maltotriose [extracellular space] -> ADP [cytosol] + H+ [cytosol] + Maltotriose [cytosol] + Phosphate [cytosol]. Maltotriose transport via ABC system (EC 3.6.3), encoded by NP_bin_17_GM000338 or NP_bin_17_GM000584.
- ATP [cytosol] + H2O [cytosol] + Maltose [extracellular space] -> ADP [cytosol] + H+ [cytosol] + Maltose [cytosol] + Phosphate [cytosol]. Maltose transport via ABC system (EC 3.6.3.19), encoded by NP_bin_17_GM000338 or NP_bin_17_GM000584 or NP_bin_17_GM001444 or NP_bin_17_GM001646 or (NP_bin_17_GM000338 and NP_bin_17_GM001444).
- H+ [extracellular space] + L-Malate [extracellular space] -> H+ [cytosol] + L-Malate [cytosol]. L malate reversible transport via proton symport, encoded by NP_bin_17_GM000170.
- ATP [cytosol] + H2O [cytosol] + Melibiose [extracellular space] -> ADP [cytosol] + H+ [cytosol] + Melibiose [cytosol] + Phosphate [cytosol]. Melibiose transport via ABC system (import), encoded by NP_bin_17_GM000338.
- ATP [cytosol] + H2O [cytosol] + L-Methionine [extracellular space] -> ADP [cytosol] + H+ [cytosol] + L-Methionine [cytosol] + Phosphate [cytosol]. L-methionine transport via ABC system, encoded by NP_bin_17_GM000044 or NP_bin_17_GM000045 or NP_bin_17_GM000704 or NP_bin_17_GM000705 or NP_bin_17_GM001454 or NP_bin_17_GM001455 or (NP_bin_17_GM001454 and NP_bin_17_GM001455).
- Magnesium [cytosol] <-> Magnesium [extracellular space]. Magnesium transport in/out via permease (no H+), encoded by NP_bin_17_GM000085 or NP_bin_17_GM000272 or NP_bin_17_GM000363 or NP_bin_17_GM000449.
- ATP [cytosol] + H2O [cytosol] + Manganese [extracellular space] -> ADP [cytosol] + H+ [cytosol] + Manganese [cytosol] + Phosphate [cytosol]. Manganese transport via ABC system (EC 3.6.3.35), encoded by NP_bin_17_GM000161.
- H+ [periplasm] + Ammonium [periplasm] -> H+ [cytosol] + Ammonium [cytosol]. Ammonia ireversible transport (periplasm), encoded by NP_bin_17_GM000217.
- H2O [cytosol] + Sodium [cytosol] + Diphosphate [cytosol] -> H+ [cytosol] + Sodium [extracellular space] + 2 Phosphate [cytosol]. Inorganic diphosphatase (sodium translocation), encoded by NP_bin_17_GM001729.
- Propanoyl phosphate [extracellular space] <-> Propanoyl phosphate [cytosol]. Propanoyl phosphate transport (transport mechanism unknown - evidence from biolog data), no gene assigned.
- H+ [extracellular space] + Diphosphate [extracellular space] -> H+ [cytosol] + Diphosphate [cytosol]. Diphosphate transporter,, encoded by NP_bin_17_GM000623.
- ATP [cytosol] + H2O [cytosol] + Proline-histidine-glutamine tripeptide [extracellular space] -> ADP [cytosol] + H+ [cytosol] + Phosphate [cytosol] + Proline-histidine-glutamine tripeptide [cytosol]. Tripeptide Opp3 transport, encoded by NP_bin_17_GM001713.
- ATP [cytosol] + H2O [cytosol] + L-Proline [extracellular space] -> ADP [cytosol] + H+ [cytosol] + Phosphate [cytosol] + L-Proline [cytosol]. L-proline transport via ABC system, encoded by NP_bin_17_GM000044 or NP_bin_17_GM000045 or NP_bin_17_GM000704 or NP_bin_17_GM000705.
- ATP [cytosol] + H2O [cytosol] + Putrescine [extracellular space] -> ADP [cytosol] + H+ [cytosol] + Phosphate [cytosol] + Putrescine [cytosol]. Putrescine transport via ABC system (EC 3.6.3.31), encoded by NP_bin_17_GM001295 or NP_bin_17_GM001842 or (NP_bin_17_GM001064 and NP_bin_17_GM001065 and NP_bin_17_GM001067 and NP_bin_17_GM001068).
- H+ [extracellular space] + Riboflavin C17H20N4O6 [extracellular space] -> H+ [cytosol] + Riboflavin C17H20N4O6 [cytosol]. Riboflavin transport in via proton symport, encoded by NP_bin_17_GM000712.
- ATP [cytosol] + H2O [cytosol] + L-Rhamnose [extracellular space] -> ADP [cytosol] + H+ [cytosol] + Phosphate [cytosol] + L-Rhamnose [cytosol]. L-rhamnose transport (ATP-dependent), encoded by NP_bin_17_GM001713 and NP_bin_17_GM001714 and NP_bin_17_GM001757.
- ATP [cytosol] + H2O [cytosol] + Serine-glutamine-glycine tripeptide [extracellular space] -> ADP [cytosol] + H+ [cytosol] + Phosphate [cytosol] + Serine-glutamine-glycine tripeptide [cytosol]. Tripeptide transport, encoded by NP_bin_17_GM001713.
- ATP [cytosol] + H2O [cytosol] + Spermidine [extracellular space] -> ADP [cytosol] + H+ [cytosol] + Phosphate [cytosol] + Spermidine [cytosol]. Spermidine transport via ABC system (EC 3.6.3.31), encoded by NP_bin_17_GM001064 or NP_bin_17_GM001067.
- ATP [cytosol] + H2O [cytosol] + Sulfate [extracellular space] -> ADP [cytosol] + H+ [cytosol] + Phosphate [cytosol] + Sulfate [cytosol]. Sulfate transport via ABC system (EC 3.6.3.25), encoded by NP_bin_17_GM001295 or NP_bin_17_GM001842.
- ATP [cytosol] + H2O [cytosol] + Taurine [extracellular space] -> ADP [cytosol] + H+ [cytosol] + Phosphate [cytosol] + Taurine [cytosol]. Taurine transport via ABC system (EC 3.6.3.36), encoded by NP_bin_17_GM001337 or (NP_bin_17_GM001808 and NP_bin_17_GM001809 and NP_bin_17_GM001810).
- ATP [cytosol] + H2O [cytosol] + Thiosulfate [extracellular space] -> ADP [cytosol] + H+ [cytosol] + Phosphate [cytosol] + Thiosulfate [cytosol]. Thiosulfate transport via ABC system (EC 3.6.3.25), encoded by NP_bin_17_GM001295 or NP_bin_17_GM001842.
- ATP [cytosol] + H2O [cytosol] + L-Valine [extracellular space] -> ADP [cytosol] + H+ [cytosol] + Phosphate [cytosol] + L-Valine [cytosol]. L-valine transport via ABC system, encoded by NP_bin_17_GM000044 or NP_bin_17_GM000045 or NP_bin_17_GM000704 or NP_bin_17_GM000705 or (NP_bin_17_GM001142 and NP_bin_17_GM001143 and NP_bin_17_GM001144 and NP_bin_17_GM001145).
- H+ [extracellular space] + L-Valine [extracellular space] -> H+ [cytosol] + L-Valine [cytosol]. L valine reversible transport via proton symport, encoded by NP_bin_17_GM000054 or (NP_bin_17_GM001792 and NP_bin_17_GM001793).
- ATP [cytosol] + H2O [cytosol] + Xylotriose [extracellular space] -> ADP [cytosol] + H+ [cytosol] + Phosphate [cytosol] + Xylotriose [cytosol]. Xylotriose ABC transport, no gene assigned.
- ATP [cytosol] + H2O [cytosol] + Xylan (4 backbone units, 1 glcur side chain) [extracellular space] -> ADP [cytosol] + H+ [cytosol] + Phosphate [cytosol] + Xylan (4 backbone units, 1 glcur side chain) [cytosol]. Oligo-xylan ABC transport, encoded by NP_bin_17_GM001713 and NP_bin_17_GM001714 and NP_bin_17_GM001715.
- ATP [cytosol] + H2O [cytosol] + Xylobiose [extracellular space] -> ADP [cytosol] + H+ [cytosol] + Phosphate [cytosol] + Xylobiose [cytosol]. Xylobiose ABC transport, no gene assigned.
- ATP [cytosol] + H2O [cytosol] + D-Xylose [extracellular space] -> ADP [cytosol] + H+ [cytosol] + Phosphate [cytosol] + D-Xylose [cytosol]. D-xylose transport via ABC system, encoded by NP_bin_17_GM001603 or (NP_bin_17_GM001713 and NP_bin_17_GM001714 and NP_bin_17_GM001715).
- H+ [extracellular space] + D-Xylose [extracellular space] -> H+ [cytosol] + D-Xylose [cytosol]. D-xylose transport in via proton symport, encoded by NP_bin_17_GM001640.
- Diphosphate [extracellular space] + H+ [extracellular space] -> Diphosphate [cytosol] + H+ [cytosol]. ADD_xyl, no gene assigned.
- Phosphate [extracellular space] <-> Phosphate [cytosol]. PIexchange, no gene assigned.
- R Acetoin [extracellular space] + ATP [cytosol] + H2O [cytosol] -> R Acetoin [cytosol] + ADP [cytosol] + H+ [cytosol] + Phosphate [cytosol]. Acetoin transport via ABC system, encoded by NP_bin_17_GM001278 or (NP_bin_17_GM001278 and NP_bin_17_GM001281 and NP_bin_17_GM001483).
- R Acetoin [cytosol] + ATP [cytosol] + H2O [cytosol] -> R Acetoin [extracellular space] + ADP [cytosol] + H+ [cytosol] + Phosphate [cytosol]. Acetoin efflux  via ABC system, encoded by NP_bin_17_GM001278 and NP_bin_17_GM001281 and NP_bin_17_GM001483.
- Co2+ [cytosol] <-> Co2+ [extracellular space]. Cobalt (Co+2) transport via diffusion (extracellular to cytoplasm), encoded by NP_bin_17_GM000085 or NP_bin_17_GM000272.
- ATP [cytosol] + Co2+ [extracellular space] + H2O [cytosol] -> ADP [cytosol] + Co2+ [cytosol] + H+ [cytosol] + Phosphate [cytosol]. Cobalt transport via ABC system, encoded by NP_bin_17_GM001021 or (NP_bin_17_GM000365 and NP_bin_17_GM000366 and NP_bin_17_GM000367).
- ATP [cytosol] + Copper [extracellular space] + H2O [cytosol] -> ADP [cytosol] + Copper [cytosol] + H+ [cytosol] + Phosphate [cytosol]. Copper transport via ABC system (EC 3.6.3.4), encoded by NP_bin_17_GM001788.
- ATP [cytosol] + Copper [cytosol] + H2O [cytosol] -> ADP [cytosol] + Copper [extracellular space] + H+ [cytosol] + Phosphate [cytosol]. Copper export via ATPase (EC 3.6.3.4), encoded by NP_bin_17_GM000824.
- ATP [cytosol] + H2O [cytosol] + D-Methionine [extracellular space] -> ADP [cytosol] + H+ [cytosol] + D-Methionine [cytosol] + Phosphate [cytosol]. D-methionine transport via ABC system, encoded by NP_bin_17_GM001454 or (NP_bin_17_GM001454 and NP_bin_17_GM001455) or (NP_bin_17_GM001397 and NP_bin_17_GM001455 and NP_bin_17_GM001456).
- H+ [extracellular space] + D-Methionine [cytosol] -> H+ [cytosol] + D-Methionine [extracellular space]. Methionine antiporter, no gene assigned.
- ATP [cytosol] + H2O [cytosol] + D-Ribose [extracellular space] -> ADP [cytosol] + H+ [cytosol] + Phosphate [cytosol] + D-Ribose [cytosol]. D-ribose transport via ABC system (EC 3.6.3.17), encoded by NP_bin_17_GM000289 or NP_bin_17_GM001444 or NP_bin_17_GM001603 or NP_bin_17_GM001646 or (NP_bin_17_GM000288 and NP_bin_17_GM000608) or (NP_bin_17_GM000288 and NP_bin_17_GM001603).
- ATP [cytosol] + H2O [cytosol] + D-Ribose [cytosol] -> ADP [cytosol] + H+ [cytosol] + Phosphate [cytosol] + D-Ribose [extracellular space]. D ribose transport out via ABC system, encoded by NP_bin_17_GM000288 and NP_bin_17_GM000608.

Genes: NP_bin_17_GM001278, NP_bin_17_GM001281, NP_bin_17_GM001483, NP_bin_17_GM000044, NP_bin_17_GM000045, NP_bin_17_GM000704, NP_bin_17_GM000705, NP_bin_17_GM001142, NP_bin_17_GM001143, NP_bin_17_GM001144, NP_bin_17_GM001145, NP_bin_17_GM001443, NP_bin_17_GM001444, NP_bin_17_GM001640, NP_bin_17_GM000170, NP_bin_17_GM001079, NP_bin_17_GM000085, NP_bin_17_GM000272, NP_bin_17_GM001021, NP_bin_17_GM000365, NP_bin_17_GM000366, NP_bin_17_GM000367, NP_bin_17_GM000672, NP_bin_17_GM001788, NP_bin_17_GM000824, NP_bin_17_GM001713, NP_bin_17_GM001756, NP_bin_17_GM001152, NP_bin_17_GM000645, NP_bin_17_GM001337, NP_bin_17_GM001757, NP_bin_17_GM001759, NP_bin_17_GM000338, NP_bin_17_GM000826, NP_bin_17_GM001646, NP_bin_17_GM000205, NP_bin_17_GM001397, NP_bin_17_GM000798, NP_bin_17_GM001712, NP_bin_17_GM000054, NP_bin_17_GM001792, NP_bin_17_GM001793, NP_bin_17_GM001295, NP_bin_17_GM000836, NP_bin_17_GM000837, NP_bin_17_GM000838, NP_bin_17_GM000584, NP_bin_17_GM001454, NP_bin_17_GM001455, NP_bin_17_GM001456, NP_bin_17_GM000363, NP_bin_17_GM000449, NP_bin_17_GM000161, NP_bin_17_GM000217, NP_bin_17_GM001729, NP_bin_17_GM000623, NP_bin_17_GM001842, NP_bin_17_GM001064, NP_bin_17_GM001065, NP_bin_17_GM001067, NP_bin_17_GM001068, NP_bin_17_GM000712, NP_bin_17_GM000289, NP_bin_17_GM001603, NP_bin_17_GM000288, NP_bin_17_GM000608, NP_bin_17_GM001714, NP_bin_17_GM001808, NP_bin_17_GM001809, NP_bin_17_GM001810, NP_bin_17_GM001715